Pentose phosphate pathway in an organism or community that the file does not name
Subsystem of B_fragilis_enterotoxigenic (behzadk/ParaGEM), a genome-scale metabolic model of an organism or community that the file does not name. It holds 13 reactions and 12 genes.
The model file names no subsystems; reactions are grouped by the subsystem or pathway that their identifiers have in BiGG, VMH, KEGG or MetaCyc, so a group may be only a fragment of its pathway.

1. 2-dehydro-3-deoxy-phosphogluconate aldolase, EC 4.1.2.55
   2-Dehydro-3-deoxy-D-gluconate 6-phosphate => Glyceraldehyde 3-phosphate + Pyruvate  (cytosol)
   Genes: ATCC43860_00068

2. Transaldolase, EC 2.2.1.2
   Glyceraldehyde 3-phosphate + Sedoheptulose 7-phosphate <=> D-Erythrose 4-phosphate + D-Fructose 6-phosphate  (cytosol)
   Genes: ATCC43860_01560

3. Sedoheptulose 1,7-bisphosphate D-glyceraldehyde-3-phosphate-lyase, EC 4.1.2.13
   Sedoheptulose 1,7-bisphosphate <=> Dihydroxyacetone phosphate + D-Erythrose 4-phosphate  (cytosol)

4. Transketolase, EC 2.2.1.1
   D-Erythrose 4-phosphate + D-Xylulose 5-phosphate <=> D-Fructose 6-phosphate + Glyceraldehyde 3-phosphate  (cytosol)
   Genes: ATCC43860_03098

5. Transketolase, EC 2.2.1.1
   Alpha-D-Ribose 5-phosphate + D-Xylulose 5-phosphate <=> Glyceraldehyde 3-phosphate + Sedoheptulose 7-phosphate  (cytosol)
   Genes: ATCC43860_03098

6. Phosphofructokinase (s7p), EC 2.7.1.11
   ATP + Sedoheptulose 7-phosphate => ADP + H+ + Sedoheptulose 1,7-bisphosphate  (cytosol)
   Genes: ATCC43860_01640

7. Glucose 6-phosphate dehydrogenase, EC 1.1.1.49
   D-Glucose 6-phosphate + NADP+ <=> 6-phospho-D-glucono-1,5-lactone + H+ + NADPH  (cytosol)
   Genes: ATCC43860_00337

8. 6-phosphogluconolactonase, EC 3.1.1.31
   6-phospho-D-glucono-1,5-lactone + H2O => 6-Phospho-D-gluconate + H+  (cytosol)
   Genes: ATCC43860_00338 or ATCC43860_02542

9. Phosphogluconate dehydrogenase, EC 1.1.1.44
   6-Phospho-D-gluconate + NADP+ => CO2 + NADPH + D-Ribulose 5-phosphate  (cytosol)
   Genes: ATCC43860_00336

10. Ribulose 5-phosphate 3-epimerase, EC 5.1.3.1
   D-Ribulose 5-phosphate <=> D-Xylulose 5-phosphate  (cytosol)
   Genes: ATCC43860_01852

11. Ribose-5-phosphate isomerase, EC 5.3.1.6
   Alpha-D-Ribose 5-phosphate <=> D-Ribulose 5-phosphate  (cytosol)
   Genes: ATCC43860_02095 or ATCC43860_03099

12. Glucose 6 phosphate isomerase, EC 5.3.1.9
   D-Glucose 6-phosphate <=> Beta D glucose 6 phosphate  (cytosol)
   Genes: ATCC43860_01923

13. Beta-D-Glucose-6-phosphate NADP+ 1-oxoreductase, EC 1.1.1.49
   NADP+ + Beta D glucose 6 phosphate => 6-phospho-D-glucono-1,5-lactone + H+ + NADPH  (cytosol)
   Genes: ATCC43860_00337

Genes: ATCC43860_00068, ATCC43860_00337, ATCC43860_01923, ATCC43860_00336, ATCC43860_01640, ATCC43860_00338, ATCC43860_02542, ATCC43860_01852, ATCC43860_02095, ATCC43860_03099, ATCC43860_01560, ATCC43860_03098